One subsystem of KBase model GCF_000953635.1, a genome-scale metabolic model of Legionella micdadei: 11 reactions and 5 genes.
The model file names no subsystems; reactions are grouped by the subsystem or pathway that their identifiers have in BiGG, VMH, KEGG or MetaCyc, so a group may be only a fragment of its pathway.

1. ATP:pantothenate 4'-phosphotransferase, EC 2.7.1.33
   ATP + PAN <-> ADP + H+ + 4-phosphopantothenate  (cytosol)
   Genes: LMI_RS05360

2. (R)-4'-Phosphopantothenate:L-cysteine ligase, EC 6.3.2.5
   CTP + L-Cysteine + 4-phosphopantothenate -> PPi + CMP + 2 H+ + (R)-4'-Phosphopantothenoyl-L-cysteine  (cytosol)
   Genes: LMI_RS02955

3. N-[(R)-4'-Phosphopantothenoyl]-L-cysteine carboxy-lyase, EC 4.1.1.36
   H+ + (R)-4'-Phosphopantothenoyl-L-cysteine -> CO2 + Phosphopantetheine  (cytosol)
   Genes: LMI_RS02955

4. ATP:pantetheine-4'-phosphate adenylyltransferase, EC 2.7.7.3
   ATP + Phosphopantetheine <-> PPi + Dephospho-CoA  (cytosol)
   Genes: LMI_RS01415

5. ATP:dephospho-CoA 3'-phosphotransferase, EC 2.7.1.24
   ATP + Dephospho-CoA -> ADP + CoA + H+  (cytosol)
   Genes: LMI_RS07440

6. (R)-4'-Phosphopantothenate:L-cysteine ligase, EC 6.3.2.5, 6.3.2.51
   ATP + L-Cysteine + 4-phosphopantothenate -> PPi + AMP + 2 H+ + (R)-4'-Phosphopantothenoyl-L-cysteine  (cytosol)
   Genes: LMI_RS02955

7. 2,3-Dihydroxy-3-methylbutanoate:NADP+ oxidoreductase (isomerizing), EC 1.1.1.86
   NADPH + H+ + ALCTT -> NADP + 2,3-Dihydroxy-isovalerate  (cytosol)

8. 2,3-Dihydroxy-3-methylbutanoate hydro-lyase, EC 4.2.1.9
   2,3-Dihydroxy-isovalerate -> H2O + 3-Methyl-2-oxobutanoate  (cytosol)

9. 5,10-Methylenetetrahydrofolate:3-methyl-2-oxobutanoate hydroxymethyltransferase, EC 2.1.2.11
   H2O + 3-Methyl-2-oxobutanoate + 5-10-Methylenetetrahydrofolate <-> Tetrahydrofolate + 2-Dehydropantoate  (cytosol)
   Genes: LMI_RS01250

10. (R)-Pantoate:NADP+ 2-oxidoreductase, EC 1.1.1.169
   NADPH + H+ + 2-Dehydropantoate -> NADP + Pantoate  (cytosol)

11. CoA:apo-[acyl-carrier-protein] pantetheinephosphotransferase, EC 2.7.8.-, 2.7.8.7
   CoA + apo-ACP -> Adenosine 3-5-bisphosphate + ACP  (cytosol)

Genes: LMI_RS02955, LMI_RS07440, LMI_RS01415, LMI_RS05360, LMI_RS01250

Subsystem: Pantothenate and CoA biosynthesis